Transport, extracellular in Bifidobacterium dentium JCVIHMP022 (part 3 of 4)
Subsystem of AGORA2 Bifidobacterium dentium JCVIHMP022, a genome-scale metabolic model of Bifidobacterium dentium JCVIHMP022, version 2.01. It holds 471 reactions and 117 genes.

- Gemfibrozil M2 (Benzyl Alcohol Metabolite) [cytosol] -> Gemfibrozil M2 (Benzyl Alcohol Metabolite) [extracellular space]. beta-glucuronidase reaction product export Gemfibrozil M2 (Benzyl Alcohol Metabolite), no gene assigned.
- ATP [cytosol] + M1 Glucuronide [extracellular space] + H2O [cytosol] -> ADP [cytosol] + M1 Glucuronide [cytosol] + H+ [cytosol] + phosphate [cytosol]. Predicted glucuronide ABC transporter M1 Glucuronide, encoded by 553191.3.315_60.peg or 553191.3.316_61.peg or 553191.3.317_59.peg.
- Gemfibrozil M1 (4-Ring Hydroxylated Metabolite) [cytosol] -> Gemfibrozil M1 (4-Ring Hydroxylated Metabolite) [extracellular space]. beta-glucuronidase reaction product export Gemfibrozil M1 (4-Ring Hydroxylated Metabolite), no gene assigned.
- Gemfibrozil [cytosol] -> Gemfibrozil [extracellular space]. beta-glucuronidase reaction product export Gemfibrozil, no gene assigned.
- ATP [cytosol] + glucuronide-thiomethyl-acetaminophen conjugate [extracellular space] + H2O [cytosol] -> ADP [cytosol] + glucuronide-thiomethyl-acetaminophen conjugate [cytosol] + H+ [cytosol] + phosphate [cytosol]. Predicted glucuronide ABC transporter glucuronide-thiomethyl-acetaminophen conjugate, encoded by 553191.3.315_60.peg or 553191.3.316_61.peg or 553191.3.317_59.peg.
- Guanine [extracellular space] + H+ [extracellular space] -> Guanine [cytosol] + H+ [cytosol]. guanine transport in via proton symport, no gene assigned.
- H2O [extracellular space] <-> H2O [cytosol]. H2O Transport via Diffusion, no gene assigned.
- ATP [cytosol] + H2O [cytosol] + Protoheme [extracellular space] -> ADP [cytosol] + H+ [cytosol] + Protoheme [cytosol] + phosphate [cytosol]. Heme transport via ABC system (EC 3.6.3.41), no gene assigned.
- ATP [cytosol] + H2O [cytosol] + Hg2+ [cytosol] -> ADP [cytosol] + H+ [cytosol] + Hg2+ [extracellular space] + phosphate [cytosol]. Mercury (Hg+2) ABC transporter, encoded by HMPREF9003_RS07070.
- H+ [extracellular space] + L-histidine [extracellular space] <-> H+ [cytosol] + L-histidine [cytosol]. L-histidine reversible transport via proton symport, no gene assigned.
- 4-Amino-5-hydroxymethyl-2-methylpyrimidine [extracellular space] + ATP [cytosol] + H2O [cytosol] -> 4-Amino-5-hydroxymethyl-2-methylpyrimidine [cytosol] + ADP [cytosol] + H+ [cytosol] + phosphate [cytosol]. Hydroxymethylpyrimidine transport via ABC, encoded by 553191.3.249_28.peg or 553191.3.250_29.peg or 553191.3.251_29.peg.
- ATP [cytosol] + H2O [cytosol] + Hesperetin 3,7-Diglucuronide [extracellular space] -> ADP [cytosol] + H+ [cytosol] + Hesperetin 3,7-Diglucuronide [cytosol] + phosphate [cytosol]. Predicted glucuronide ABC transporter Hesperetin 3,7-Diglucuronide, encoded by 553191.3.315_60.peg or 553191.3.316_61.peg or 553191.3.317_59.peg.
- ATP [cytosol] + H2O [cytosol] + Hesperetin 3-O-Glucuronide 7-Sulfate [extracellular space] -> ADP [cytosol] + H+ [cytosol] + Hesperetin 3-O-Glucuronide 7-Sulfate [cytosol] + phosphate [cytosol]. Predicted glucuronide ABC transporter Hesperetin 3-O-Glucuronide 7-Sulfate, encoded by 553191.3.315_60.peg or 553191.3.316_61.peg or 553191.3.317_59.peg.
- Hesperetin 3-O-Sulfate [cytosol] -> Hesperetin 3-O-Sulfate [extracellular space]. beta-glucuronidase reaction product export Hesperetin 3-O-Sulfate, no gene assigned.
- ATP [cytosol] + H2O [cytosol] + Hesperetin 7-O-Glucuronide 3-Sulfate [extracellular space] -> ADP [cytosol] + H+ [cytosol] + Hesperetin 7-O-Glucuronide 3-Sulfate [cytosol] + phosphate [cytosol]. Predicted glucuronide ABC transporter Hesperetin 7-O-Glucuronide 3-Sulfate, encoded by 553191.3.315_60.peg or 553191.3.316_61.peg or 553191.3.317_59.peg.
- Hesperetin 7-O-Sulfate [cytosol] -> Hesperetin 7-O-Sulfate [extracellular space]. beta-glucuronidase reaction product export Hesperetin 7-O-Sulfate, no gene assigned.
- Hesperetin [cytosol] -> Hesperetin [extracellular space]. beta-glucuronidase reaction product export Hesperetin, no gene assigned.
- ATP [cytosol] + H2O [cytosol] + ibuprofen acyl glucuronide [extracellular space] -> ADP [cytosol] + H+ [cytosol] + ibuprofen acyl glucuronide [cytosol] + phosphate [cytosol]. Predicted glucuronide ABC transporter ibuprofen acyl glucuronide, encoded by 553191.3.315_60.peg or 553191.3.316_61.peg or 553191.3.317_59.peg.
- ibuprofen-S [cytosol] -> ibuprofen-S [extracellular space]. beta-glucuronidase reaction product export ibuprofen-S, no gene assigned.
- ATP [cytosol] + H2O [cytosol] + L-isoleucine [extracellular space] -> ADP [cytosol] + H+ [cytosol] + L-isoleucine [cytosol] + phosphate [cytosol]. L-isoleucine transport via ABC system, encoded by 553191.3.1635_22.peg or 553191.3.1636_22.peg or 553191.3.1637_24.peg or 553191.3.1638_25.peg or 553191.3.1639_26.peg or 553191.3.1640_23.peg or 553191.3.1917_24.peg or 553191.3.1918_25.peg or 553191.3.1919_25.peg or 553191.3.1920_26.peg or 553191.3.1921_23.peg or 553191.3.1922_22.peg.
- ATP [cytosol] + H2O [cytosol] + Indomethacin Glucuronide [extracellular space] -> ADP [cytosol] + H+ [cytosol] + Indomethacin Glucuronide [cytosol] + phosphate [cytosol]. Predicted glucuronide ABC transporter Indomethacin Glucuronide, encoded by 553191.3.315_60.peg or 553191.3.316_61.peg or 553191.3.317_59.peg.
- Indomethacin [cytosol] -> Indomethacin [extracellular space]. beta-glucuronidase reaction product export Indomethacin, no gene assigned.
- ATP [cytosol] + H2O [cytosol] + Indanyl Glucuronide M1 [extracellular space] -> ADP [cytosol] + H+ [cytosol] + Indanyl Glucuronide M1 [cytosol] + phosphate [cytosol]. Predicted glucuronide ABC transporter Indanyl Glucuronide M1, encoded by 553191.3.315_60.peg or 553191.3.316_61.peg or 553191.3.317_59.peg.
- Indinavir [cytosol] -> Indinavir [extracellular space]. beta-glucuronidase reaction product export Indinavir, no gene assigned.
- ATP [cytosol] + H2O [cytosol] + Isosorbide 5-Mononitrate 2-Beta-D-Glucuronide [extracellular space] -> ADP [cytosol] + H+ [cytosol] + Isosorbide 5-Mononitrate 2-Beta-D-Glucuronide [cytosol] + phosphate [cytosol]. Predicted glucuronide ABC transporter Isosorbide 5-Mononitrate 2-Beta-D-Glucuronide, encoded by 553191.3.315_60.peg or 553191.3.316_61.peg or 553191.3.317_59.peg.
- Isosorbide 5-Mononitrate [cytosol] -> Isosorbide 5-Mononitrate [extracellular space]. beta-glucuronidase reaction product export Isosorbide 5-Mononitrate, no gene assigned.
- ATP [cytosol] + H2O [cytosol] + Ketoprofen Glucuronide [extracellular space] -> ADP [cytosol] + H+ [cytosol] + Ketoprofen Glucuronide [cytosol] + phosphate [cytosol]. Predicted glucuronide ABC transporter Ketoprofen Glucuronide, encoded by 553191.3.315_60.peg or 553191.3.316_61.peg or 553191.3.317_59.peg.
- Ketoprofen (2-(3-Benzoylphenyl)Propionic Acid) [cytosol] -> Ketoprofen (2-(3-Benzoylphenyl)Propionic Acid) [extracellular space]. beta-glucuronidase reaction product export Ketoprofen (2-(3-Benzoylphenyl)Propionic Acid), no gene assigned.
- H+ [extracellular space] + Lactulose [extracellular space] <-> H+ [cytosol] + Lactulose [cytosol]. Lactulose transport via proton symport, no gene assigned.
- ATP [cytosol] + H2O [cytosol] + Lactose [extracellular space] -> ADP [cytosol] + H+ [cytosol] + Lactose [cytosol] + phosphate [cytosol]. lactose transport via ABC system (import), no gene assigned.
- ATP [cytosol] + H2O [cytosol] + L-leucine [extracellular space] -> ADP [cytosol] + H+ [cytosol] + L-leucine [cytosol] + phosphate [cytosol]. L-leucine transport via ABC system, encoded by 553191.3.1635_22.peg or 553191.3.1636_22.peg or 553191.3.1637_24.peg or 553191.3.1638_25.peg or 553191.3.1639_26.peg or 553191.3.1640_23.peg or 553191.3.1917_24.peg or 553191.3.1918_25.peg or 553191.3.1919_25.peg or 553191.3.1920_26.peg or 553191.3.1921_23.peg or 553191.3.1922_22.peg.
- Losartan-E3174/ losartan-M6 [cytosol] -> Losartan-E3174/ losartan-M6 [extracellular space]. beta-glucuronidase reaction product export Losartan-E3174/ losartan-M6, no gene assigned.
- ATP [cytosol] + H2O [cytosol] + Losartan-N1-glucuronide [extracellular space] -> ADP [cytosol] + H+ [cytosol] + Losartan-N1-glucuronide [cytosol] + phosphate [cytosol]. Predicted glucuronide ABC transporter Losartan-N1-glucuronide, encoded by 553191.3.315_60.peg or 553191.3.316_61.peg or 553191.3.317_59.peg.
- ATP [cytosol] + H2O [cytosol] + Losartan-M4 (glucuronide derivative) [extracellular space] -> ADP [cytosol] + H+ [cytosol] + Losartan-M4 (glucuronide derivative) [cytosol] + phosphate [cytosol]. Predicted glucuronide ABC transporter Losartan-M4 (glucuronide derivative), encoded by 553191.3.315_60.peg or 553191.3.316_61.peg or 553191.3.317_59.peg.
- ATP [cytosol] + H2O [cytosol] + Losartan-N2-glucuronide / Losartan-M7 [extracellular space] -> ADP [cytosol] + H+ [cytosol] + Losartan-N2-glucuronide / Losartan-M7 [cytosol] + phosphate [cytosol]. Predicted glucuronide ABC transporter Losartan-N2-glucuronide / Losartan-M7, encoded by 553191.3.315_60.peg or 553191.3.316_61.peg or 553191.3.317_59.peg.
- Losartan [cytosol] -> Losartan [extracellular space]. beta-glucuronidase reaction product export Losartan, no gene assigned.
- H+ [extracellular space] + L-lactate [extracellular space] <-> H+ [cytosol] + L-lactate [cytosol]. L-Lactate Reversible Transport via Proton Symport, no gene assigned.
- ATP [cytosol] + H2O [cytosol] + Maltohexaose [extracellular space] -> ADP [cytosol] + H+ [cytosol] + Maltohexaose [cytosol] + phosphate [cytosol]. maltohexaose transport via ABC system, encoded by HMPREF9003_RS05140 or (HMPREF9003_RS05265 or HMPREF9003_RS09455 or HMPREF9003_RS05145) or HMPREF9003_RS00105 or (HMPREF9003_RS09465 or HMPREF9003_RS05135).
- ATP [cytosol] + H2O [cytosol] + maltotriose [extracellular space] -> ADP [cytosol] + H+ [cytosol] + maltotriose [cytosol] + phosphate [cytosol]. Maltotriose transport via ABC system (EC 3.6.3), encoded by (HMPREF9003_RS05145 or HMPREF9003_RS05265 or HMPREF9003_RS09455) and HMPREF9003_RS00105 and HMPREF9003_RS05140 and (HMPREF9003_RS09465 or HMPREF9003_RS05135).
- ATP [cytosol] + H2O [cytosol] + Maltose [extracellular space] -> ADP [cytosol] + H+ [cytosol] + Maltose [cytosol] + phosphate [cytosol]. maltose transport via ABC system (EC 3.6.3.19), encoded by HMPREF9003_RS00105 or ((HMPREF9003_RS00045 or HMPREF9003_RS07970 or HMPREF9003_RS05110 or HMPREF9003_RS01765) and (HMPREF9003_RS00035 or HMPREF9003_RS05095 or HMPREF9003_RS00055 or HMPREF9003_RS07920) and (HMPREF9003_RS00050 or HMPREF9003_RS05345 or HMPREF9003_RS00030 or HMPREF9003_RS07975 or HMPREF9003_RS09460 or HMPREF9003_RS05105 or HMPREF9003_RS01770)) or ((HMPREF9003_RS05145 or HMPREF9003_RS05265 or HMPREF9003_RS09455) and HMPREF9003_RS05140 and (HMPREF9003_RS05135 or HMPREF9003_RS09465)).
- Maltose [extracellular space] + Phosphoenolpyruvate [cytosol] -> Maltose 6-phosphate [cytosol] + Pyruvate [cytosol]. maltose transport via PEP:Pyr PTS, encoded by unknown gene and (HMPREF9003_RS05490 or HMPREF9003_RS05495) and HMPREF9003_RS08640 and HMPREF9003_RS08640.
- ATP [cytosol] + H2O [cytosol] + mannotriose (beta-1,4) [extracellular space] -> ADP [cytosol] + H+ [cytosol] + mannotriose (beta-1,4) [cytosol] + phosphate [cytosol]. mannotriose transport via ABC transporter, no gene assigned.
- ATP [cytosol] + H2O [cytosol] + Midazolam-Glucuronide [extracellular space] -> ADP [cytosol] + H+ [cytosol] + Midazolam-Glucuronide [cytosol] + phosphate [cytosol]. Predicted glucuronide ABC transporter Midazolam-glucuronide, encoded by 553191.3.315_60.peg or 553191.3.316_61.peg or 553191.3.317_59.peg.
- ATP [cytosol] + H2O [cytosol] + Midazolam Glucuronide [extracellular space] -> ADP [cytosol] + H+ [cytosol] + Midazolam Glucuronide [cytosol] + phosphate [cytosol]. Predicted glucuronide ABC transporter Midazolam Glucuronide, encoded by 553191.3.315_60.peg or 553191.3.316_61.peg or 553191.3.317_59.peg.
- Midazolam [cytosol] -> Midazolam [extracellular space]. beta-glucuronidase reaction product export Midazolam, no gene assigned.
- ATP [cytosol] + H2O [cytosol] + Melibiose [extracellular space] -> ADP [cytosol] + H+ [cytosol] + Melibiose [cytosol] + phosphate [cytosol]. melibiose transport via ABC system (import), no gene assigned.
- ATP [cytosol] + H2O [cytosol] + L-methionyl-L-alanine [extracellular space] -> ADP [cytosol] + H+ [cytosol] + L-methionyl-L-alanine [cytosol] + phosphate [cytosol]. L-methionyl-L-alanine transport via ABC system, encoded by (HMPREF9003_RS09160 or HMPREF9003_RS04715) or HMPREF9003_RS08545 or (HMPREF9003_RS05565 or HMPREF9003_RS03240 or HMPREF9003_RS03245 or HMPREF9003_RS04865).
- ATP [cytosol] + H2O [cytosol] + D-Methionine [extracellular space] -> ADP [cytosol] + H+ [cytosol] + D-Methionine [cytosol] + phosphate [cytosol]. D-methionine transport via ABC system, encoded by (HMPREF9003_RS09035 or HMPREF9003_RS03530) and unknown gene and HMPREF9003_RS03540.
- ATP [cytosol] + H2O [cytosol] + L-Methionine Sulfoxide [extracellular space] -> ADP [cytosol] + H+ [cytosol] + L-Methionine Sulfoxide [cytosol] + phosphate [cytosol]. L-methionine S-oxide transport via ABC system, encoded by (HMPREF9003_RS09035 or HMPREF9003_RS03530) and unknown gene and HMPREF9003_RS03540.
- ATP [cytosol] + H2O [cytosol] + L-methionine-R-sulfoxide [extracellular space] -> ADP [cytosol] + H+ [cytosol] + L-methionine-R-sulfoxide [cytosol] + phosphate [cytosol]. L-methionine R-oxide transport via ABC system, encoded by HMPREF9003_RS03540 and unknown gene and (HMPREF9003_RS03530 or HMPREF9003_RS09035).
- ATP [cytosol] + H2O [cytosol] + L-methionine [extracellular space] -> ADP [cytosol] + H+ [cytosol] + L-methionine [cytosol] + phosphate [cytosol]. L-methionine transport via ABC system, encoded by 553191.3.1838_23.peg or 553191.3.1842_24.peg or 553191.3.1843_23.peg or 553191.3.1844_25.peg or 553191.3.544_23.peg or 553191.3.715_25.peg or 553191.3.716_23.peg or 553191.3.717_24.peg.
- ATP [cytosol] + H2O [cytosol] + Misonidazole Glucuronide [extracellular space] -> ADP [cytosol] + H+ [cytosol] + Misonidazole Glucuronide [cytosol] + phosphate [cytosol]. Predicted glucuronide ABC transporter Misonidazole Glucuronide, encoded by 553191.3.315_60.peg or 553191.3.316_61.peg or 553191.3.317_59.peg.
- Misonidazole [cytosol] -> Misonidazole [extracellular space]. beta-glucuronidase reaction product export Misonidazole, no gene assigned.
- Menaquinone 7 [extracellular space] -> Menaquinone 7 [cytosol]. Menaquinone secretion (menaquinone 7), no gene assigned.
- Menaquinone 8 [cytosol] <-> Menaquinone 8 [extracellular space]. Menaquinone Secretion/ Uptake (Menaquinone 8), no gene assigned.
- D-Mannitol [extracellular space] + Phosphoenolpyruvate [cytosol] -> D-Mannitol 1-phosphate [cytosol] + Pyruvate [cytosol]. mannitol transport via PEP:Pyr PTS, encoded by unknown genes and (HMPREF9003_RS05495 or HMPREF9003_RS05490) and unknown genes.
- H+ [extracellular space] + Mn2+ [extracellular space] -> H+ [cytosol] + Mn2+ [cytosol]. manganese transport in via proton symport, encoded by HMPREF9003_RS07615.
- ATP [cytosol] + H2O [cytosol] + Morphine 3-Glucuronide [extracellular space] -> ADP [cytosol] + H+ [cytosol] + Morphine 3-Glucuronide [cytosol] + phosphate [cytosol]. Predicted glucuronide ABC transporter Morphine 3-Glucuronide, encoded by 553191.3.315_60.peg or 553191.3.316_61.peg or 553191.3.317_59.peg.
- ATP [cytosol] + H2O [cytosol] + Morphine 6-Glucuronide [extracellular space] -> ADP [cytosol] + H+ [cytosol] + Morphine 6-Glucuronide [cytosol] + phosphate [cytosol]. Predicted glucuronide ABC transporter Morphine 6-Glucuronide, encoded by 553191.3.315_60.peg or 553191.3.316_61.peg or 553191.3.317_59.peg.
- Morphine [cytosol] -> Morphine [extracellular space]. beta-glucuronidase reaction product export Morphine, no gene assigned.
- 5-Methyltetrahydrofolate [cytosol] -> 5-Methyltetrahydrofolate [extracellular space]. Transport of Thf, Extracellular, no gene assigned.
- ATP [cytosol] + H2O [cytosol] + Metronidazole Beta-D-Glucuronide [extracellular space] -> ADP [cytosol] + H+ [cytosol] + Metronidazole Beta-D-Glucuronide [cytosol] + phosphate [cytosol]. Predicted glucuronide ABC transporter Metronidazole Beta-D-Glucuronide, encoded by 553191.3.315_60.peg or 553191.3.316_61.peg or 553191.3.317_59.peg.
- Metronidazole [cytosol] -> Metronidazole [extracellular space]. beta-glucuronidase reaction product export Metronidazole, no gene assigned.
- Nicotinate [extracellular space] -> Nicotinate [cytosol]. Uptake of Nicotinic Acid, encoded by 553191.3.644.peg.
- H+ [extracellular space] + Sodium [cytosol] <-> H+ [cytosol] + Sodium [extracellular space]. Sodium Proton Antiporter (H:Na Is 1:1), encoded by HMPREF9003_RS04130 or (WP_003843075.1 or HMPREF9003_RS00075) or (HMPREF9003_RS04300 and (WP_003843075.1 or HMPREF9003_RS00075)).
- Ammonium [extracellular space] <-> Ammonium [cytosol]. Transport of Ammonium ion (EC 3.2.1.18), no gene assigned.
- ATP [cytosol] + H2O [cytosol] + Nisoldipine (M5) Glucuronide [extracellular space] -> ADP [cytosol] + H+ [cytosol] + Nisoldipine (M5) Glucuronide [cytosol] + phosphate [cytosol]. Predicted glucuronide ABC transporter Nisoldipine (M5) Glucuronide, encoded by 553191.3.315_60.peg or 553191.3.316_61.peg or 553191.3.317_59.peg.
- Nisoldipine (M5) [cytosol] -> Nisoldipine (M5) [extracellular space]. beta-glucuronidase reaction product export Nisoldipine (M5), no gene assigned.
- ATP [cytosol] + H2O [cytosol] + Norverapamil Glucuronide [extracellular space] -> ADP [cytosol] + H+ [cytosol] + Norverapamil Glucuronide [cytosol] + phosphate [cytosol]. Predicted glucuronide ABC transporter Norverapamil Glucuronide, encoded by 553191.3.315_60.peg or 553191.3.316_61.peg or 553191.3.317_59.peg.
- Norverapamil [cytosol] -> Norverapamil [extracellular space]. beta-glucuronidase reaction product export Norverapamil, no gene assigned.
- N-Hydroxylated Phenacetin Glucuronide [extracellular space] + ATP [cytosol] + H2O [cytosol] -> N-Hydroxylated Phenacetin Glucuronide [cytosol] + ADP [cytosol] + H+ [cytosol] + phosphate [cytosol]. Predicted glucuronide ABC transporter N-Hydroxylated Phenacetin Glucuronide, encoded by 553191.3.315_60.peg or 553191.3.316_61.peg or 553191.3.317_59.peg.
- N-Hydroxylated Phenacetin [cytosol] -> N-Hydroxylated Phenacetin [extracellular space]. beta-glucuronidase reaction product export N-Hydroxylated Phenacetin, no gene assigned.
- O2 [extracellular space] -> O2 [cytosol]. O2 transport in via diffusion, no gene assigned.
- ATP [cytosol] + H2O [cytosol] + O-Desmethylepigalantamine Glucuronide [extracellular space] -> ADP [cytosol] + H+ [cytosol] + O-Desmethylepigalantamine Glucuronide [cytosol] + phosphate [cytosol]. Predicted glucuronide ABC transporter O-Desmethylepigalantamine Glucuronide, encoded by 553191.3.315_60.peg or 553191.3.316_61.peg or 553191.3.317_59.peg.
- O-Desmethylepigalantamine [cytosol] -> O-Desmethylepigalantamine [extracellular space]. beta-glucuronidase reaction product export O-Desmethylepigalantamine, no gene assigned.
- ATP [cytosol] + H2O [cytosol] + O-Desmethylgalantamine Glucuronide [extracellular space] -> ADP [cytosol] + H+ [cytosol] + O-Desmethylgalantamine Glucuronide [cytosol] + phosphate [cytosol]. Predicted glucuronide ABC transporter O-Desmethylgalantamine Glucuronide, encoded by 553191.3.315_60.peg or 553191.3.316_61.peg or 553191.3.317_59.peg.
- O-Desmethylgalantamine [cytosol] -> O-Desmethylgalantamine [extracellular space]. beta-glucuronidase reaction product export O-Desmethylgalantamine, no gene assigned.
- ATP [cytosol] + H2O [cytosol] + Etravarine Monohydroxylated Glucuronide (M7) [extracellular space] -> ADP [cytosol] + H+ [cytosol] + Etravarine Monohydroxylated Glucuronide (M7) [cytosol] + phosphate [cytosol]. Predicted glucuronide ABC transporter Etravarine Monohydroxylated Glucuronide (M7), encoded by 553191.3.315_60.peg or 553191.3.316_61.peg or 553191.3.317_59.peg.
- Etravarine Monohydroxylated (M1, M2, M3) [cytosol] -> Etravarine Monohydroxylated (M1, M2, M3) [extracellular space]. beta-glucuronidase reaction product export Etravarine Monohydroxylated (M1  M2  M3), no gene assigned.
- ATP [cytosol] + H2O [cytosol] + Phenobarbital O-Glucuronide [extracellular space] -> ADP [cytosol] + H+ [cytosol] + Phenobarbital O-Glucuronide [cytosol] + phosphate [cytosol]. Predicted glucuronide ABC transporter Phenobarbital O-Glucuronide, encoded by 553191.3.315_60.peg or 553191.3.316_61.peg or 553191.3.317_59.peg.
- P-Hydroxyphenobarbital [cytosol] -> P-Hydroxyphenobarbital [extracellular space]. beta-glucuronidase reaction product export P-Hydroxyphenobarbital, no gene assigned.
- H+ [extracellular space] + Orotate [extracellular space] -> H+ [cytosol] + Orotate [cytosol]. Orotate Transporter, no gene assigned.
- ATP [cytosol] + H2O [cytosol] + Lead [cytosol] -> ADP [cytosol] + H+ [cytosol] + Lead [extracellular space] + phosphate [cytosol]. Lead (Pb+2) ABC transporter, encoded by HMPREF9003_RS07070.
- H+ [extracellular space] + L-phenylalanine [extracellular space] <-> H+ [cytosol] + L-phenylalanine [cytosol]. L-phenylalanine reversible transport via proton symport, encoded by 553191.3.1601_17.peg.
- ATP [cytosol] + H2O [cytosol] + 3-(3-Hydroxyphenyl)Propionate Glucuronide [extracellular space] -> ADP [cytosol] + H+ [cytosol] + 3-(3-Hydroxyphenyl)Propionate Glucuronide [cytosol] + phosphate [cytosol]. Predicted glucuronide ABC transporter 3-(3-Hydroxyphenyl)Propionate Glucuronide, encoded by 553191.3.315_60.peg or 553191.3.316_61.peg or 553191.3.317_59.peg.
- p-hydroxyphenylpropionic acid [cytosol] -> p-hydroxyphenylpropionic acid [extracellular space]. beta-glucuronidase reaction product export 3-(3-hydroxyphenyl)propionate, no gene assigned.
- ATP [cytosol] + H2O [cytosol] + Phenacetin Glucuronide [extracellular space] -> ADP [cytosol] + H+ [cytosol] + Phenacetin Glucuronide [cytosol] + phosphate [cytosol]. Predicted glucuronide ABC transporter Phenacetin Glucuronide, encoded by 553191.3.315_60.peg or 553191.3.316_61.peg or 553191.3.317_59.peg.
- ATP [cytosol] + H2O [cytosol] + phosphate [extracellular space] -> ADP [cytosol] + H+ [cytosol] + 2 phosphate [cytosol]. phosphate transport via ABC system (EC 3.6.3.27), encoded by HMPREF9003_RS10805 and (HMPREF9003_RS00140 or HMPREF9003_RS10810) and HMPREF9003_RS10820 and HMPREF9003_RS10815.
- Sodium [extracellular space] + (R)-Pantothenate [extracellular space] -> Sodium [cytosol] + (R)-Pantothenate [cytosol]. Pantothenate sodium symporter, encoded by 553191.3.1218.peg.
- ATP [cytosol] + H2O [cytosol] + Probenecid Acyl Beta-D-Glucuronide [extracellular space] -> ADP [cytosol] + H+ [cytosol] + phosphate [cytosol] + Probenecid Acyl Beta-D-Glucuronide [cytosol]. Predicted glucuronide ABC transporter Probenecid Acyl Beta-D-Glucuronide, encoded by 553191.3.315_60.peg or 553191.3.316_61.peg or 553191.3.317_59.peg.
- Probenecid [cytosol] -> Probenecid [extracellular space]. beta-glucuronidase reaction product export Probenecid, no gene assigned.
- ATP [cytosol] + H2O [cytosol] + Prontosil Glucuronide [extracellular space] -> ADP [cytosol] + H+ [cytosol] + phosphate [cytosol] + Prontosil Glucuronide [cytosol]. Predicted glucuronide ABC transporter Prontosil Glucuronide, encoded by 553191.3.315_60.peg or 553191.3.316_61.peg or 553191.3.317_59.peg.
- Prontosil [cytosol] -> Prontosil [extracellular space]. beta-glucuronidase reaction product export Prontosil, no gene assigned.
- ATP [cytosol] + H2O [cytosol] + Propranolol Glucuronide [extracellular space] -> ADP [cytosol] + H+ [cytosol] + phosphate [cytosol] + Propranolol Glucuronide [cytosol]. Predicted glucuronide ABC transporter Propranolol Glucuronide, encoded by 553191.3.315_60.peg or 553191.3.316_61.peg or 553191.3.317_59.peg.
- Propranolol [cytosol] -> Propranolol [extracellular space]. beta-glucuronidase reaction product export Propranolol, no gene assigned.
- Sodium [extracellular space] + L-proline [extracellular space] <-> Sodium [cytosol] + L-proline [cytosol]. proline transporter, encoded by HMPREF9003_RS06055.
- ATP [cytosol] + H2O [cytosol] + Paroxetine Mii Glucuronide [extracellular space] -> ADP [cytosol] + H+ [cytosol] + phosphate [cytosol] + Paroxetine Mii Glucuronide [cytosol]. Predicted glucuronide ABC transporter Paroxetine Mii Glucuronide, encoded by 553191.3.315_60.peg or 553191.3.316_61.peg or 553191.3.317_59.peg.
- Paroxetine Mii [cytosol] -> Paroxetine Mii [extracellular space]. beta-glucuronidase reaction product export Paroxetine Mii, no gene assigned.
- ATP [cytosol] + H2O [cytosol] + Paroxetine Mi Glucuronide [extracellular space] -> ADP [cytosol] + H+ [cytosol] + phosphate [cytosol] + Paroxetine Mi Glucuronide [cytosol]. Predicted glucuronide ABC transporter Paroxetine Mi Glucuronide, encoded by 553191.3.315_60.peg or 553191.3.316_61.peg or 553191.3.317_59.peg.
- Paroxetine Mi [cytosol] -> Paroxetine Mi [extracellular space]. beta-glucuronidase reaction product export Paroxetine Mi, no gene assigned.
- ATP [cytosol] + H2O [cytosol] + D-Psicose [extracellular space] -> ADP [cytosol] + H+ [cytosol] + phosphate [cytosol] + D-Psicose [cytosol]. D-Psicose transport via ABC system, no gene assigned.
- ATP [cytosol] + H2O [cytosol] + pitavastatin-glucuronide [extracellular space] -> ADP [cytosol] + H+ [cytosol] + phosphate [cytosol] + pitavastatin-glucuronide [cytosol]. Predicted glucuronide ABC transporter pitavastatin-glucuronide, encoded by 553191.3.315_60.peg or 553191.3.316_61.peg or 553191.3.317_59.peg.
- pitavastatin [cytosol] -> pitavastatin [extracellular space]. beta-glucuronidase reaction product export pitavastatin, no gene assigned.
- ATP [cytosol] + H2O [cytosol] + pravastatin glucuronide [extracellular space] -> ADP [cytosol] + H+ [cytosol] + phosphate [cytosol] + pravastatin glucuronide [cytosol]. Predicted glucuronide ABC transporter pravastatin glucuronide, encoded by 553191.3.315_60.peg or 553191.3.316_61.peg or 553191.3.317_59.peg.
- pravastatin [cytosol] -> pravastatin [extracellular space]. beta-glucuronidase reaction product export pravastatin, no gene assigned.
- ATP [cytosol] + H2O [cytosol] + Pyridoxine [extracellular space] -> ADP [cytosol] + H+ [cytosol] + phosphate [cytosol] + Pyridoxine [cytosol]. Pyridoxine transport via ECF transporter, encoded by 553191.3.839_18.peg or 553191.3.841_21.peg.
- ATP [cytosol] + H2O [cytosol] + Pyridoxal [extracellular space] -> ADP [cytosol] + H+ [cytosol] + phosphate [cytosol] + Pyridoxal [cytosol]. Pyridoxal transport via ECF transporter, no gene assigned.
- ATP [cytosol] + H2O [cytosol] + Lactam N-Glucuronide Of R406 [extracellular space] -> ADP [cytosol] + H+ [cytosol] + phosphate [cytosol] + Lactam N-Glucuronide Of R406 [cytosol]. Predicted glucuronide ABC transporter Lactam N-Glucuronide Of R406, encoded by 553191.3.315_60.peg or 553191.3.316_61.peg or 553191.3.317_59.peg.
- R406 [cytosol] -> R406 [extracellular space]. beta-glucuronidase reaction product export R406, no gene assigned.
- ATP [cytosol] + H2O [cytosol] + Glucuronide R529 [extracellular space] -> ADP [cytosol] + H+ [cytosol] + phosphate [cytosol] + Glucuronide R529 [cytosol]. Predicted glucuronide ABC transporter Glucuronide R529, encoded by 553191.3.315_60.peg or 553191.3.316_61.peg or 553191.3.317_59.peg.
- R529 [cytosol] -> R529 [extracellular space]. beta-glucuronidase reaction product export R529, no gene assigned.
- ATP [cytosol] + H2O [cytosol] + Raffinose [extracellular space] -> ADP [cytosol] + H+ [cytosol] + phosphate [cytosol] + Raffinose [cytosol]. raffinose transport via ABC system (import), no gene assigned.
- ATP [cytosol] + H2O [cytosol] + regorafenib-N-ß-glucuronide [extracellular space] -> ADP [cytosol] + H+ [cytosol] + phosphate [cytosol] + regorafenib-N-ß-glucuronide [cytosol]. Predicted glucuronide ABC transporter regorafenib-glucuronide, encoded by 553191.3.315_60.peg or 553191.3.316_61.peg or 553191.3.317_59.peg.
- Regorafenib [cytosol] -> Regorafenib [extracellular space]. beta-glucuronidase reaction product export regorafenib, no gene assigned.
- ATP [cytosol] + H2O [cytosol] + Repaglinide Acyl-Beta-D-Glucuronide [extracellular space] -> ADP [cytosol] + H+ [cytosol] + phosphate [cytosol] + Repaglinide Acyl-Beta-D-Glucuronide [cytosol]. Predicted glucuronide ABC transporter Repaglinide Acyl-Beta-D-Glucuronide, encoded by 553191.3.315_60.peg or 553191.3.316_61.peg or 553191.3.317_59.peg.
- Repaglinide [cytosol] -> Repaglinide [extracellular space]. beta-glucuronidase reaction product export Repaglinide, no gene assigned.
- H+ [extracellular space] + Riboflavin [extracellular space] <-> H+ [cytosol] + Riboflavin [cytosol]. riboflavin transport in via proton symport reversible, encoded by HMPREF9003_RS01285.
- ATP [cytosol] + H2O [cytosol] + Riboflavin [extracellular space] -> ADP [cytosol] + H+ [cytosol] + phosphate [cytosol] + Riboflavin [cytosol]. Riboflavin Transport (ATP Dependent), encoded by 553191.3.261.peg.
- ATP [cytosol] + H2O [cytosol] + SKF 104557 Carbamyl Glucuronide [extracellular space] -> ADP [cytosol] + H+ [cytosol] + phosphate [cytosol] + SKF 104557 Carbamyl Glucuronide [cytosol]. Predicted glucuronide ABC transporter SKF 104557 Carbamyl Glucuronide, encoded by 553191.3.315_60.peg or 553191.3.316_61.peg or 553191.3.317_59.peg.
- SKF 104557 (N-Despropyl Ropinirole) [cytosol] -> SKF 104557 (N-Despropyl Ropinirole) [extracellular space]. beta-glucuronidase reaction product export SKF 104557  (N-Despropyl Ropinirole), no gene assigned.
- ATP [cytosol] + H2O [cytosol] + SKF 96990 Glucuronide [extracellular space] -> ADP [cytosol] + H+ [cytosol] + phosphate [cytosol] + SKF 96990 Glucuronide [cytosol]. Predicted glucuronide ABC transporter SKF 96990 Glucuronide, encoded by 553191.3.315_60.peg or 553191.3.316_61.peg or 553191.3.317_59.peg.